One subsystem of 105219.63 (emmamglass/ProbioticsAndWomensHealth), a genome-scale metabolic model of Ralstonia mannitolilytica: 20 reactions and 36 genes.
The model file names no subsystems; reactions are grouped by the subsystem or pathway that their identifiers have in BiGG, VMH, KEGG or MetaCyc, so a group may be only a fragment of its pathway.
Identifiers like rmn:TK49_05915 are KEGG genes, often of other species, which seem to stand in for this genome's matching genes.

1. Nad(P)(+) Transhydrogenase (B-Specific), EC 1.6.1.1, 1.6.1.2, 1.6.1.3
   NAD + NADPH <-> NADH + NADP  (cytosol)
   Genes: rmn:TK49_05915 or rmn:TK49_05930 or rmn:TK49_05920

2. L-Aspartate Oxidase, EC 1.4.3.16
   O2 + L-Aspartate -> Iminoaspartate + H2O2  (cytosol)
   Genes: rmn:TK49_15530

3. Quinolinate Synthase, EC 2.5.1.72
   Glycerone-phosphate + Iminoaspartate -> Quinolinate + 2 H2O + Phosphate + H+  (cytosol)
   Genes: rmn:TK49_15540 or saga:M5M_19155

4. L-aspartate:NADP+ oxidoreductase (deaminating), EC 1.4.1.21
   NADP + L-Aspartate <-> NADPH + H+ + Iminoaspartate  (cytosol)
   Genes: ldn:H9L06_04415 or rmn:TK49_17095

5. L-aspartate:NAD+ oxidoreductase (deaminating), EC 1.4.1.21
   NAD + L-Aspartate <-> NADH + H+ + Iminoaspartate  (cytosol)
   Genes: ldn:H9L06_04415 or rmn:TK49_17095

6. Maleamate Amidohydrolase, EC 3.5.1.107
   Maleate + NH3 <-> Maleamate + H2O  (cytosol)
   Genes: lne:FZC33_05105

7. N-Formylmaleamic Acid Amidohydrolase, EC 3.5.1.106
   N-Formyl maleamic acid + H2O <-> Formate + H+ + Maleamate  (cytosol)
   Genes: xyl:ET495_14660

8. Methylitaconate delta2-delta3-isomerase, EC 5.3.3.6
   Methylitaconate <-> Dimethylmaleic acid  (cytosol)
   Genes: dku:Desku_3124

9. NAD diphosphatase, EC 3.6.1.22, 3.6.1.9
   H2O + NAD -> AMP + 2 H+ + Nicotinamide ribonucleotide  (cytosol)
   Genes: mbas:ALGA_0196 or lsol:GOY17_16515 or rmn:TK49_08710

10. Nicotinamide ribonucleotide phosphohydrolase, EC 3.1.3.5
   Nicotinamide ribonucleotide + H2O <-> N-Ribosylnicotinamide + Phosphate  (cytosol)
   Genes: acel:acsn021_34180 or hip:CGSHiEE_04680 or sva:SVA_2528 or rmn:TK49_10130 or bln:Blon_2163 or pib:BBD41_29180 or bih:BIP78_1623

11. Nicotinamide-D-ribonucleotide amidohydrolase, EC 3.5.1.42
   H2O + Nicotinamide ribonucleotide <-> NH3 + Nicotinate ribonucleotide  (cytosol)
   Genes: rmn:TK49_06540 or pca:Pcar_2403

12. Nicotinate D-ribonucleotide phosphohydrolase, EC 3.1.3.5
   Nicotinate ribonucleotide + H2O -> Nicotinate D-ribonucleoside + Phosphate  (cytosol)
   Genes: acel:acsn021_34180 or hip:CGSHiEE_04680 or sva:SVA_2528 or rmn:TK49_10130 or bln:Blon_2163 or pib:BBD41_29180 or bih:BIP78_1623

13. Deamino-NAD+ nucleotidohydrolase, EC 3.6.1.22, 3.6.1.9
   Deamido-NAD + H2O <-> AMP + 2 H+ + Nicotinate ribonucleotide  (cytosol)
   Genes: mbas:ALGA_0196 or lsol:GOY17_16515 or rmn:TK49_08710

14. Atp:Nicotinamide-Nucleotide Adenylyltransferase, Nucleus, EC 2.7.7.1, 2.7.7.18
   ATP + Nicotinate ribonucleotide -> PPi + Deamido-NAD  (cytosol)
   Genes: gdj:Gdia_1083 or rmn:TK49_14365

15. Nad(+) Synthase (Glutamine-Hydrolysing), EC 6.3.5.1
   H2O + ATP + L-Glutamine + Deamido-NAD -> NAD + PPi + AMP + L-Glutamate + 2 H+  (cytosol)
   Genes: lhk:LHK_01269 or rmn:TK49_15010

16. Nicotinate Phosphoribosyltransferase, EC 2.4.2.11
   PPi + Nicotinate ribonucleotide <-> PRPP + Niacin  (cytosol)
   Genes: rmn:TK49_09385 or aaxa:NCTC10138_01451

17. nicotinate:cytochrome 6-oxidoreductase (hydroxylating), EC 1.17.2.1
   2 Ferricytochrome + H2O + Niacin <-> 2 Ferrocytochrome + 6-Hydroxynicotinate + 2 H+  (cytosol)
   Genes: smeg:C770_GR4pD1198 or bra:BRADO3160 or hht:F506_09950 or metd:C0214_00680 or sus:Acid_4799

18. Nicotinamidase, EC 3.5.1.19, 3.5.1.4
   Nicotinamide + H2O <-> NH3 + Niacin  (cytosol)
   Genes: rmn:TK49_11420

19. Atp:Nicotinamide-Nucleotide Adenylyltransferase, Nucleus, EC 2.7.7.1, 2.7.7.18
   ATP + Nicotinamide ribonucleotide <-> NAD + PPi  (cytosol)
   Genes: gdj:Gdia_1083 or rmn:TK49_14365

20. Rxnbwi-19.X, EC 2.7.1.23
   ATP + NAD <-> NADP + ADP + H+  (cytosol)
   Genes: rmn:TK49_16220

Genes: rmn:TK49_05915, rmn:TK49_05930, rmn:TK49_05920, rmn:TK49_15530, acel:acsn021_34180, hip:CGSHiEE_04680, sva:SVA_2528, rmn:TK49_10130, bln:Blon_2163, pib:BBD41_29180, bih:BIP78_1623, lne:FZC33_05105, dku:Desku_3124, mbas:ALGA_0196, lsol:GOY17_16515, rmn:TK49_08710, rmn:TK49_15540, saga:M5M_19155, rmn:TK49_16220, rmn:TK49_06540, pca:Pcar_2403, lhk:LHK_01269, rmn:TK49_15010, smeg:C770_GR4pD1198, bra:BRADO3160, hht:F506_09950, metd:C0214_00680, sus:Acid_4799, ldn:H9L06_04415, rmn:TK49_17095, rmn:TK49_11420, gdj:Gdia_1083, rmn:TK49_14365, rmn:TK49_09385, aaxa:NCTC10138_01451, xyl:ET495_14660

Subsystem: Nicotinate and nicotinamide metabolism